Entner-Doudoroff pathway III (semi-phosphorylative) in [Ruminococcus] lactaris ATCC 29176
Subsystem of Generated by homology with MetaCyc database (JunGeng/Microbiota-D3), a genome-scale metabolic model of [Ruminococcus] lactaris ATCC 29176. It holds 3 reactions and 4 genes.

reaction | equation | compartment | EC | gene rule | PMID
2,3-bisphosphoglycerate-independent phosphoglycerate mutase;2,3-bisphosphoglycerate-dependent phosphoglycerate mutase;cofactor-independent phosphoglycerate mutase | 2-phospho-D-glycerate <=> 3-phospho-D-glycerate | system | 5.4.2.12 | gpmI [WP_044939991.1] | -
enolase;phosphoglycerate enolase;phosphopyruvate hydratase | 2-phospho-D-glycerate <=> phosphoenolpyruvate + H2O | system | 4.2.1.11 | eno [WP_005609157.1] or WP_005612618.1 | -
pyruvate kinase | ADP + phosphoenolpyruvate + H+ => ATP + pyruvate | system | 2.7.1.40 | pyk [WP_005610234.1] | -

Genes: gpmI, eno, WP_005612618.1, pyk